One subsystem of Model Exported from COBRA Toolbox (emilpaulitz/PCM), a genome-scale metabolic model of an organism or community that the file does not name: 4 reactions and 3 genes.

1. (R)-2,3-Dihydroxy-3-methylpentanoate hydro-lyase, EC 4.2.1.9
   (R)-2,3-Dihydroxy-3-methylpentanoate -> H2O, water + (S)-3-Methyl-2-oxopentanoic acid  (chloroplast)
   Genes: ATAre_6_3G32980

2. L-Isoleucine:2-oxoglutarate aminotransferase (reversible), EC 2.6.1.42
   Glutamate + (S)-3-Methyl-2-oxopentanoic acid -> alpha-Ketoglutarate, 2-Oxoglutarate + H+, proton + L-Isoleucine  (chloroplast)
   Genes: ATAre_6_3G44950

3. L-Isoleucine:2-oxoglutarate aminotransferase, EC 2.6.1.42
   alpha-Ketoglutarate, 2-Oxoglutarate + H+, proton + L-Isoleucine -> Glutamate + (S)-3-Methyl-2-oxopentanoic acid  (chloroplast)
   Genes: ATAre_6_3G44950

4. pyruvate:2-oxobutanoate acetaldehydetransferase (decarboxylating), EC 2.2.1.6
   Pyruvate + 2 H+, proton + 2-Oxobutanoate -> (S)-2-Aceto-2-hydroxybutanoate + CO2, carbon dioxide  (chloroplast)
   Genes: ATAre_6_3G43890

Subsystem: MetaCyc:L-isoleucine biosynthesis I (from threonine)